One subsystem of Shigella boydii CDC 3083-94_GCF_000020185.1.seed (wupeng1998/PEAR), a genome-scale metabolic model of Shigella boydii: 17 reactions and 18 genes.
The model file names no subsystems; reactions are grouped by the subsystem or pathway that their identifiers have in BiGG, VMH, KEGG or MetaCyc, so a group may be only a fragment of its pathway.

- 2-Oxoglutarate + L-Tyrosine ⇌ L-Glutamate + p-hydroxyphenylpyruvate in the cytosol. L-Tyrosine:2-oxoglutarate aminotransferase (EC 2.6.1.1, 2.6.1.5, 2.6.1.57), encoded by WP_000108981.1 or WP_000486977.1 or WP_000486977.1 or WP_000462687.1.
- Chorismate → Pyruvate + 4-Hydroxybenzoate in the cytosol. chorismate pyruvate-lyase (4-hydroxybenzoate-forming) (EC 4.1.3.40), encoded by WP_001295693.1.
- 4-Hydroxybenzoate + Solanesyl diphosphate → PPi + H+ + Nonaprenyl-4-hydroxybenzoate in the cytosol. solanesyl-diphosphate:4-hydroxybenzoate nonaprenyltransferase (EC 2.5.1.39), encoded by WP_000455227.1.
- 4-Hydroxybenzoate + Farnesylfarnesylgeraniol → PPi + H+ + 3-Octaprenyl-4-hydroxybenzoate in the cytosol. all-trans-octaprenyl-diphosphate:4-hydroxybenzoate 3-octaprenyltransferase (EC 2.5.1.-, 2.5.1.39), encoded by WP_000455227.1.
- H+ + 3-Octaprenyl-4-hydroxybenzoate → CO2 + 2-Octaprenylphenol in the cytosol. 3-octaprenyl-4-hydroxybenzoate carboxy-lyase (EC 4.1.1.-), encoded by WP_000339817.1.
- NADPH + O2 + H+ + 2-Octaprenylphenol → H2O + NADP + 2-Octaprenyl-6-hydroxyphenol in the cytosol. rxn03394 (EC 1.14.13.-), encoded by WP_001192194.1.
- S-Adenosyl-L-methionine + 2-Octaprenyl-6-hydroxyphenol ⇌ S-Adenosyl-homocysteine + H+ + 2-Octaprenyl-6-methoxyphenol in the cytosol. S-adenosyl-L-methionine:3-(all-trans-octaprenyl)benzene-1,2-diol 2-O-methyltransferase (EC 2.1.1.222), encoded by WP_000990754.1 or WP_000990754.1.
- S-Adenosyl-L-methionine + 2-Octaprenyl-3-methyl-5-hydroxy-6-methoxy-1,4-benzoquinone ⇌ S-Adenosyl-homocysteine + H+ + Ubiquinone-8 in the cytosol. 3-demethylubiquinone-9 3-o-methyltransferase (EC 2.1.1.64), encoded by WP_000990754.1 or WP_000990754.1.
- NADPH + O2 + 2-Octaprenyl-6-methoxyphenol → H2O + NADP + H+ + 2-Octaprenyl-6-methoxy-1,4-benzoquinone in the cytosol. rxn03396 (EC 1.14.13.-), encoded by WP_000111198.1.
- S-Adenosyl-L-methionine + 2-Octaprenyl-6-methoxy-1,4-benzoquinone → S-Adenosyl-homocysteine + H+ + 2-Octaprenyl-3-methyl-6-methoxy-1,4-benzoquinone in the cytosol. rxn03397_c0 (EC 2.1.1.201), encoded by WP_000227958.1.
- NADPH + O2 + H+ + 2-Octaprenyl-3-methyl-6-methoxy-1,4-benzoquinone → H2O + NADP + 2-Octaprenyl-3-methyl-5-hydroxy-6-methoxy-1,4-benzoquinone in the cytosol. 2-Octaprenyl-3-methyl-6-methoxy-1,4-benzoquinone ,NADPH2:oxygen oxidoreductase (EC 1.14.13.-), encoded by WP_000184583.1.
- Chorismate ⇌ Isochorismate in the cytosol. Chorismate hydroxymutase (EC 5.4.4.2, 5.4.99.6), encoded by WP_001191394.1 or WP_012421470.1 or WP_012421470.1 or WP_012421470.1 or WP_001191394.1.
- 2-Oxoglutarate + H+ + Isochorismate → CO2 + 2-Succinyl-5-enolpyruvyl-6-hydroxy-3-cyclohexene-1-carboxylate in the cytosol. 2-succinyl-5-enolpyruvyl-6-hydroxy-3-cyclohexene-1-carboxylate synthase (EC 2.2.1.9), encoded by WP_012421328.1.
- 2-Succinyl-5-enolpyruvyl-6-hydroxy-3-cyclohexene-1-carboxylate → Pyruvate + SHCHC in the cytosol. 2-succinyl-6-hydroxy-2,4-cyclohexadiene-1-carboxylate synthase (EC 4.2.99.20), encoded by WP_000600489.1.
- SHCHC → H2O + Succinylbenzoate in the cytosol. (1R,6R)-6-hydroxy-2-succinylcyclohexa-2,4-diene-1-carboxylate hydrolyase (2-succinylbenzoate-forming) (EC 4.2.1.113), encoded by WP_001255610.1.
- ATP + CoA + Succinylbenzoate → PPi + AMP + H+ + Succinylbenzoyl-CoA in the cytosol. O-Succinylbenzoate:CoA ligase (AMP-forming) (EC 6.2.1.26), encoded by WP_000577613.1.
- H+ + Succinylbenzoyl-CoA → H2O + 1,4-Dihydroxy-2-naphthoyl-CoA in the cytosol. 4-(2-carboxyphenyl)-4-oxobutanoyl-CoA dehydratase (cyclizing) (EC 4.1.3.36), encoded by WP_000640002.1.

Subsystem: Ubiquinone and other terpenoid-quinone biosynthesis